A KEGG organism pathway
Organism: Hydrogenovibrio thermophilus (Prokaryotes > Bacteria > other Gammaproteobacteria > Hydrogenovibrio) (part 1 of 6)
Derived from the reference map by orthology, which does not show that the pathway is active here.

Reaction sequence 1:
1) Acetyl-[acyl-carrier protein] + Malonyl-[acyl-carrier protein] <=> Acetoacetyl-[acp]. Acetyl-[acyl-carrier protein] + Malonyl-[acyl-carrier protein] <=> Acetoacetyl-[acp] + CO2 + Acyl-carrier protein (R04355, EC 2.3.1.179, 2.3.1.41). Catalysed by 3-oxoacyl-[acyl-carrier-protein] synthase I: EPV75_00090, EPV75_10695; 3-oxoacyl-[acyl-carrier-protein] synthase II: fabF (EPV75_04005).
2) Acetoacetyl-[acp] <=> (3R)-3-Hydroxybutanoyl-[acyl-carrier protein]. (3R)-3-Hydroxybutanoyl-[acyl-carrier protein] + NADP+ <=> Acetoacetyl-[acp] + NADPH + H+ (R04533, EC 1.1.1.100). Catalysed by 3-oxoacyl-[acyl-carrier protein] reductase: fabG (EPV75_00105), fabG (EPV75_03995), EPV75_05315, fabG (EPV75_09745).
3) (3R)-3-Hydroxybutanoyl-[acyl-carrier protein] <=> But-2-enoyl-[acyl-carrier protein]. (3R)-3-Hydroxybutanoyl-[acyl-carrier protein] <=> But-2-enoyl-[acyl-carrier protein] + H2O (R04428, EC 4.2.1.59). Catalysed by 3-hydroxyacyl-[acyl-carrier protein] dehydratase / trans-2-decenoyl-[acyl-carrier protein] isomerase: fabA (EPV75_10700); 3-hydroxyacyl-[acyl-carrier-protein] dehydratase: EPV75_00190, fabZ (EPV75_07030).
4) But-2-enoyl-[acyl-carrier protein] <=> Butyryl-[acp]. Butyryl-[acp] + NAD+ <=> But-2-enoyl-[acyl-carrier protein] + NADH + H+ (R04429, EC 1.3.1.9). Catalysed by enoyl-[acyl-carrier protein] reductase I: EPV75_06510. Alternatively: Butyryl-[acp] + NADP+ <=> But-2-enoyl-[acyl-carrier protein] + NADPH + H+ (R04430, EC 1.3.1.10). Catalysed by enoyl-[acyl-carrier protein] reductase I: EPV75_06510.
5) Butyryl-[acp] + Malonyl-[acyl-carrier protein] <=> 3-Oxohexanoyl-[acp]. Butyryl-[acp] + Malonyl-[acyl-carrier protein] <=> 3-Oxohexanoyl-[acp] + CO2 + Acyl-carrier protein (R04952, EC 2.3.1.179, 2.3.1.41). Catalysed by 3-oxoacyl-[acyl-carrier-protein] synthase I: EPV75_00090, EPV75_10695; 3-oxoacyl-[acyl-carrier-protein] synthase II: fabF.
6) 3-Oxohexanoyl-[acp] <=> (3R)-3-Hydroxyhexanoyl-[acyl-carrier protein]. (3R)-3-Hydroxyhexanoyl-[acyl-carrier protein] + NADP+ <=> 3-Oxohexanoyl-[acp] + NADPH + H+ (R04953, EC 1.1.1.100). Catalysed by 3-oxoacyl-[acyl-carrier protein] reductase: fabG, EPV75_05315.
7) (3R)-3-Hydroxyhexanoyl-[acyl-carrier protein] <=> trans-Hex-2-enoyl-[acp]. (3R)-3-Hydroxyhexanoyl-[acyl-carrier protein] <=> trans-Hex-2-enoyl-[acp] + H2O (R04954, EC 4.2.1.59). Catalysed by 3-hydroxyacyl-[acyl-carrier protein] dehydratase / trans-2-decenoyl-[acyl-carrier protein] isomerase: fabA; 3-hydroxyacyl-[acyl-carrier-protein] dehydratase: EPV75_00190, fabZ.
8) trans-Hex-2-enoyl-[acp] <=> Hexanoyl-[acp]. Hexanoyl-[acp] + NAD+ <=> trans-Hex-2-enoyl-[acp] + NADH + H+ (R04955, EC 1.3.1.9). Catalysed by enoyl-[acyl-carrier protein] reductase I: EPV75_06510. Alternatively: Hexanoyl-[acp] + NADP+ <=> trans-Hex-2-enoyl-[acp] + NADPH + H+ (R04956, EC 1.3.1.10). Catalysed by enoyl-[acyl-carrier protein] reductase I: EPV75_06510.
9) Hexanoyl-[acp] + Malonyl-[acyl-carrier protein] <=> 3-Oxooctanoyl-[acp]. Hexanoyl-[acp] + Malonyl-[acyl-carrier protein] <=> 3-Oxooctanoyl-[acp] + CO2 + Acyl-carrier protein (R04957, EC 2.3.1.179, 2.3.1.41). Catalysed by 3-oxoacyl-[acyl-carrier-protein] synthase I: EPV75_00090, EPV75_10695; 3-oxoacyl-[acyl-carrier-protein] synthase II: fabF.
10) 3-Oxooctanoyl-[acp] <=> (3R)-3-Hydroxyoctanoyl-[acyl-carrier protein]. (3R)-3-Hydroxyoctanoyl-[acyl-carrier protein] + NADP+ <=> 3-Oxooctanoyl-[acp] + NADPH + H+ (R04536, EC 1.1.1.100). Catalysed by 3-oxoacyl-[acyl-carrier protein] reductase: fabG, EPV75_05315.
11) (3R)-3-Hydroxyoctanoyl-[acyl-carrier protein] <=> trans-Oct-2-enoyl-[acp]. (3R)-3-Hydroxyoctanoyl-[acyl-carrier protein] <=> trans-Oct-2-enoyl-[acp] + H2O (R04537, EC 4.2.1.59). Catalysed by 3-hydroxyacyl-[acyl-carrier protein] dehydratase / trans-2-decenoyl-[acyl-carrier protein] isomerase: fabA; 3-hydroxyacyl-[acyl-carrier-protein] dehydratase: EPV75_00190, fabZ.
12) trans-Oct-2-enoyl-[acp] <=> Octanoyl-[acp]. Octanoyl-[acp] + NAD+ <=> trans-Oct-2-enoyl-[acp] + NADH + H+ (R04958, EC 1.3.1.9). Catalysed by enoyl-[acyl-carrier protein] reductase I: EPV75_06510. Alternatively: Octanoyl-[acp] + NADP+ <=> trans-Oct-2-enoyl-[acp] + NADPH + H+ (R04959, EC 1.3.1.10). Catalysed by enoyl-[acyl-carrier protein] reductase I: EPV75_06510.
13) Octanoyl-[acp] + Malonyl-[acyl-carrier protein] <=> 3-Oxodecanoyl-[acp]. Octanoyl-[acp] + Malonyl-[acyl-carrier protein] <=> 3-Oxodecanoyl-[acp] + CO2 + Acyl-carrier protein (R04960, EC 2.3.1.179, 2.3.1.41). Catalysed by 3-oxoacyl-[acyl-carrier-protein] synthase I: EPV75_00090, EPV75_10695; 3-oxoacyl-[acyl-carrier-protein] synthase II: fabF.
14) 3-Oxodecanoyl-[acp] <=> (3R)-3-Hydroxydecanoyl-[acyl-carrier protein]. (3R)-3-Hydroxydecanoyl-[acyl-carrier protein] + NADP+ <=> 3-Oxodecanoyl-[acp] + NADPH (R04534, EC 1.1.1.100). Catalysed by 3-oxoacyl-[acyl-carrier protein] reductase: fabG, EPV75_05315.
15) (3R)-3-Hydroxydecanoyl-[acyl-carrier protein] <=> trans-Dec-2-enoyl-[acp]. (3R)-3-Hydroxydecanoyl-[acyl-carrier protein] <=> trans-Dec-2-enoyl-[acp] + H2O (R04535, EC 4.2.1.59). Catalysed by 3-hydroxyacyl-[acyl-carrier protein] dehydratase / trans-2-decenoyl-[acyl-carrier protein] isomerase: fabA; 3-hydroxyacyl-[acyl-carrier-protein] dehydratase: EPV75_00190, fabZ.
16) trans-Dec-2-enoyl-[acp] <=> Decanoyl-[acp]. Decanoyl-[acp] + NAD+ <=> trans-Dec-2-enoyl-[acp] + NADH + H+ (R04961, EC 1.3.1.9). Catalysed by enoyl-[acyl-carrier protein] reductase I: EPV75_06510. Alternatively: Decanoyl-[acp] + NADP+ <=> trans-Dec-2-enoyl-[acp] + NADPH + H+ (R04962, EC 1.3.1.10). Catalysed by enoyl-[acyl-carrier protein] reductase I: EPV75_06510.
17) Decanoyl-[acp] + Malonyl-[acyl-carrier protein] <=> 3-Oxododecanoyl-[acp]. Decanoyl-[acp] + Malonyl-[acyl-carrier protein] <=> 3-Oxododecanoyl-[acp] + CO2 + Acyl-carrier protein (R04963, EC 2.3.1.179, 2.3.1.41). Catalysed by 3-oxoacyl-[acyl-carrier-protein] synthase I: EPV75_00090, EPV75_10695; 3-oxoacyl-[acyl-carrier-protein] synthase II: fabF.
18) 3-Oxododecanoyl-[acp] <=> (3R)-3-Hydroxydodecanoyl-[acyl-carrier protein]. (3R)-3-Hydroxydodecanoyl-[acyl-carrier protein] + NADP+ <=> 3-Oxododecanoyl-[acp] + NADPH + H+ (R04964, EC 1.1.1.100). Catalysed by 3-oxoacyl-[acyl-carrier protein] reductase: fabG, EPV75_05315.
19) (3R)-3-Hydroxydodecanoyl-[acyl-carrier protein] <=> trans-Dodec-2-enoyl-[acp]. (3R)-3-Hydroxydodecanoyl-[acyl-carrier protein] <=> trans-Dodec-2-enoyl-[acp] + H2O (R04965, EC 4.2.1.59). Catalysed by 3-hydroxyacyl-[acyl-carrier protein] dehydratase / trans-2-decenoyl-[acyl-carrier protein] isomerase: fabA; 3-hydroxyacyl-[acyl-carrier-protein] dehydratase: EPV75_00190, fabZ.
20) trans-Dodec-2-enoyl-[acp] <=> Dodecanoyl-[acyl-carrier protein]. Dodecanoyl-[acyl-carrier protein] + NAD+ <=> trans-Dodec-2-enoyl-[acp] + NADH + H+ (R04724, EC 1.3.1.9). Catalysed by enoyl-[acyl-carrier protein] reductase I: EPV75_06510. Alternatively: Dodecanoyl-[acyl-carrier protein] + NADP+ <=> trans-Dodec-2-enoyl-[acp] + NADPH + H+ (R04725, EC 1.3.1.10). Catalysed by enoyl-[acyl-carrier protein] reductase I: EPV75_06510.
21) Dodecanoyl-[acyl-carrier protein] + Malonyl-[acyl-carrier protein] <=> 3-Oxotetradecanoyl-[acp]. Dodecanoyl-[acyl-carrier protein] + Malonyl-[acyl-carrier protein] <=> 3-Oxotetradecanoyl-[acp] + CO2 + Acyl-carrier protein (R04726, EC 2.3.1.179, 2.3.1.41). Catalysed by 3-oxoacyl-[acyl-carrier-protein] synthase I: EPV75_00090, EPV75_10695; 3-oxoacyl-[acyl-carrier-protein] synthase II: fabF.
22) 3-Oxotetradecanoyl-[acp] <=> (3R)-3-Hydroxytetradecanoyl-[acyl-carrier protein]. (3R)-3-Hydroxytetradecanoyl-[acyl-carrier protein] + NADP+ <=> 3-Oxotetradecanoyl-[acp] + NADPH + H+ (R04566, EC 1.1.1.100). Catalysed by 3-oxoacyl-[acyl-carrier protein] reductase: fabG, EPV75_05315.
23) (3R)-3-Hydroxytetradecanoyl-[acyl-carrier protein] <=> trans-Tetradec-2-enoyl-[acp]. (3R)-3-Hydroxytetradecanoyl-[acyl-carrier protein] <=> trans-Tetradec-2-enoyl-[acp] + H2O (R04568, EC 4.2.1.59). Catalysed by 3-hydroxyacyl-[acyl-carrier protein] dehydratase / trans-2-decenoyl-[acyl-carrier protein] isomerase: fabA; 3-hydroxyacyl-[acyl-carrier-protein] dehydratase: EPV75_00190, fabZ.
24) trans-Tetradec-2-enoyl-[acp] <=> Tetradecanoyl-[acp]. Tetradecanoyl-[acp] + NAD+ <=> trans-Tetradec-2-enoyl-[acp] + NADH + H+ (R04966, EC 1.3.1.9). Catalysed by enoyl-[acyl-carrier protein] reductase I: EPV75_06510. Alternatively: Tetradecanoyl-[acp] + NADP+ <=> trans-Tetradec-2-enoyl-[acp] + NADPH + H+ (R04967, EC 1.3.1.10). Catalysed by enoyl-[acyl-carrier protein] reductase I: EPV75_06510.
25) Tetradecanoyl-[acp] + Malonyl-[acyl-carrier protein] <=> 3-Oxohexadecanoyl-[acp]. Tetradecanoyl-[acp] + Malonyl-[acyl-carrier protein] <=> 3-Oxohexadecanoyl-[acp] + CO2 + Acyl-carrier protein (R04968, EC 2.3.1.179, 2.3.1.41). Catalysed by 3-oxoacyl-[acyl-carrier-protein] synthase I: EPV75_00090, EPV75_10695; 3-oxoacyl-[acyl-carrier-protein] synthase II: fabF.
26) 3-Oxohexadecanoyl-[acp] <=> (3R)-3-Hydroxypalmitoyl-[acyl-carrier protein]. (3R)-3-Hydroxypalmitoyl-[acyl-carrier protein] + NADP+ <=> 3-Oxohexadecanoyl-[acp] + NADPH + H+ (R04543, EC 1.1.1.100). Catalysed by 3-oxoacyl-[acyl-carrier protein] reductase: fabG, EPV75_05315.
27) (3R)-3-Hydroxypalmitoyl-[acyl-carrier protein] <=> trans-Hexadec-2-enoyl-[acp]. (3R)-3-Hydroxypalmitoyl-[acyl-carrier protein] <=> trans-Hexadec-2-enoyl-[acp] + H2O (R04544, EC 4.2.1.59). Catalysed by 3-hydroxyacyl-[acyl-carrier protein] dehydratase / trans-2-decenoyl-[acyl-carrier protein] isomerase: fabA; 3-hydroxyacyl-[acyl-carrier-protein] dehydratase: EPV75_00190, fabZ.
28) trans-Hexadec-2-enoyl-[acp] <=> Hexadecanoyl-[acp]. Hexadecanoyl-[acp] + NAD+ <=> trans-Hexadec-2-enoyl-[acp] + NADH + H+ (R04969, EC 1.3.1.9). Catalysed by enoyl-[acyl-carrier protein] reductase I: EPV75_06510. Alternatively: Hexadecanoyl-[acp] + NADP+ <=> trans-Hexadec-2-enoyl-[acp] + NADPH + H+ (R04970, EC 1.3.1.10). Catalysed by enoyl-[acyl-carrier protein] reductase I: EPV75_06510.

Reaction sequence 2 (genes listed for only part of it):
1) Acetyl-CoA + Oxaloacetate <=> Citrate. Citrate + CoA <=> Acetyl-CoA + H2O + Oxaloacetate (R00351, EC 2.3.3.5). Catalysed by 2-methylcitrate synthase: EPV75_02240.
2) Citrate <=> Isocitrate. Citrate <=> cis-Aconitate + H2O (R01325, EC 4.2.1.3). Catalysed by aconitate hydratase 2 / 2-methylisocitrate dehydratase: acnB (EPV75_06360). Then: Isocitrate <=> cis-Aconitate + H2O (R01900, EC 4.2.1.3). Catalysed by aconitate hydratase 2 / 2-methylisocitrate dehydratase: acnB. Alternatively: Citrate <=> Isocitrate (R01324, EC 4.2.1.3). Catalysed by aconitate hydratase 2 / 2-methylisocitrate dehydratase: acnB.
3) Isocitrate <=> 2-Oxoglutarate. Isocitrate + NADP+ <=> Oxalosuccinate + NADPH + H+ (R01899, EC 1.1.1.42). Catalysed by isocitrate dehydrogenase: EPV75_06080. Then: Oxalosuccinate <=> 2-Oxoglutarate + CO2 (R00268, EC 1.1.1.42). Catalysed by isocitrate dehydrogenase: EPV75_06080. Alternatively: Isocitrate + NADP+ <=> 2-Oxoglutarate + CO2 + NADPH + H+ (R00267, EC 1.1.1.42). Catalysed by isocitrate dehydrogenase: EPV75_06080.
4) 2-Oxoglutarate + Enzyme N6-(lipoyl)lysine => [Dihydrolipoyllysine-residue succinyltransferase] S-succinyldihydrolipoyllysine. Reaction R00621 then R03316 or R01700. No gene is listed for this step.
5) [Dihydrolipoyllysine-residue succinyltransferase] S-succinyldihydrolipoyllysine => Succinyl-CoA + Enzyme N6-(dihydrolipoyl)lysine. Reaction R02570. No gene is listed for this step.
6) Enzyme N6-(dihydrolipoyl)lysine <=> Enzyme N6-(lipoyl)lysine. Enzyme N6-(dihydrolipoyl)lysine + NAD+ <=> Enzyme N6-(lipoyl)lysine + NADH + H+ (R07618, EC 1.8.1.4). Catalysed by dihydrolipoyl dehydrogenase: lpdA (EPV75_05670), EPV75_07995.
  Alternative to steps 4-5: 2-Oxoglutarate <=> Succinyl-CoA. 2 Reduced ferredoxin + Succinyl-CoA + CO2 + 2 H+ <=> 2 Oxidized ferredoxin + 2-Oxoglutarate + CoA (R01197, EC 1.2.7.11, 1.2.7.3). Catalysed by 2-oxoglutarate/2-oxoacid ferredoxin oxidoreductase subunit alpha: EPV75_09185; 2-oxoglutarate/2-oxoacid ferredoxin oxidoreductase subunit beta: EPV75_09190.
7) Succinyl-CoA <=> Succinate. ATP + Succinate + CoA <=> ADP + Orthophosphate + Succinyl-CoA (R00405, EC 6.2.1.5). Catalysed by succinyl-CoA synthetase alpha subunit: sucD (EPV75_07445); succinyl-CoA synthetase beta subunit: EPV75_07450.
8) Succinate <=> Fumarate. Quinone + Succinate <=> Hydroquinone + Fumarate (R02164, EC 1.3.5.1). Catalysed by succinate dehydrogenase flavoprotein subunit: sdhA (EPV75_11265); succinate dehydrogenase iron-sulfur subunit: EPV75_11260; succinate dehydrogenase cytochrome b subunit: sdhC (EPV75_11275); succinate dehydrogenase membrane anchor subunit: sdhD (EPV75_11270).
9) Fumarate <=> (S)-Malate. (S)-Malate <=> Fumarate + H2O (R01082, EC 4.2.1.2). Catalysed by fumarate hydratase, class II: EPV75_07510.
10) (S)-Malate <=> Oxaloacetate. (S)-Malate + Quinone <=> Oxaloacetate + Hydroquinone (R00361, EC 1.1.5.4). Catalysed by malate dehydrogenase (quinone): EPV75_10350.

Reaction sequence 3:
1) 5-Phospho-alpha-D-ribose 1-diphosphate + L-Glutamine <=> 5-Phosphoribosylamine. 5-Phosphoribosylamine + Diphosphate + L-Glutamate <=> L-Glutamine + 5-Phospho-alpha-D-ribose 1-diphosphate + H2O (R01072, EC 2.4.2.14). Catalysed by amidophosphoribosyltransferase: EPV75_04595.
2) 5-Phosphoribosylamine <=> 5'-Phosphoribosylglycinamide. ATP + 5-Phosphoribosylamine + Glycine <=> ADP + Orthophosphate + 5'-Phosphoribosylglycinamide (R04144, EC 6.3.4.13). Catalysed by phosphoribosylamine---glycine ligase: purD (EPV75_02795).
3) 5'-Phosphoribosylglycinamide <=> 5'-Phosphoribosyl-N-formylglycinamide. 10-Formyltetrahydrofolate + 5'-Phosphoribosylglycinamide <=> Tetrahydrofolate + 5'-Phosphoribosyl-N-formylglycinamide (R04325, EC 2.1.2.2). Catalysed by phosphoribosylglycinamide formyltransferase 1: EPV75_05860. Alternatively: Formate + ATP + 5'-Phosphoribosylglycinamide <=> ADP + Orthophosphate + 5'-Phosphoribosyl-N-formylglycinamide (R06974, EC 6.3.1.21). Catalysed by phosphoribosylglycinamide formyltransferase 2: EPV75_11720.
4) 5'-Phosphoribosyl-N-formylglycinamide <=> 2-(Formamido)-N1-(5'-phosphoribosyl)acetamidine. ATP + 5'-Phosphoribosyl-N-formylglycinamide + L-Glutamine + H2O <=> ADP + Orthophosphate + 2-(Formamido)-N1-(5'-phosphoribosyl)acetamidine + L-Glutamate (R04463, EC 6.3.5.3). Catalysed by phosphoribosylformylglycinamidine synthase: EPV75_08365.
5) 2-(Formamido)-N1-(5'-phosphoribosyl)acetamidine <=> Aminoimidazole ribotide. ATP + 2-(Formamido)-N1-(5'-phosphoribosyl)acetamidine <=> ADP + Orthophosphate + Aminoimidazole ribotide (R04208, EC 6.3.3.1). Catalysed by phosphoribosylformylglycinamidine cyclo-ligase: EPV75_05865.
6) Aminoimidazole ribotide <=> 5-Carboxyamino-1-(5-phospho-D-ribosyl)imidazole. ATP + Aminoimidazole ribotide + HCO3- <=> ADP + Orthophosphate + 5-Carboxyamino-1-(5-phospho-D-ribosyl)imidazole (R07404, EC 6.3.4.18). Catalysed by 5-(carboxyamino)imidazole ribonucleotide synthase: EPV75_10025.
7) 5-Carboxyamino-1-(5-phospho-D-ribosyl)imidazole <=> 1-(5-Phospho-D-ribosyl)-5-amino-4-imidazolecarboxylate (R07405, EC 5.4.99.18). Catalysed by 5-(carboxyamino)imidazole ribonucleotide mutase: purE (EPV75_10030).
8) 1-(5-Phospho-D-ribosyl)-5-amino-4-imidazolecarboxylate <=> 1-(5'-Phosphoribosyl)-5-amino-4-(N-succinocarboxamide)-imidazole. ATP + 1-(5-Phospho-D-ribosyl)-5-amino-4-imidazolecarboxylate + L-Aspartate <=> ADP + Orthophosphate + 1-(5'-Phosphoribosyl)-5-amino-4-(N-succinocarboxamide)-imidazole (R04591, EC 6.3.2.6). Catalysed by phosphoribosylaminoimidazole-succinocarboxamide synthase: EPV75_01825.
9) 1-(5'-Phosphoribosyl)-5-amino-4-(N-succinocarboxamide)-imidazole <=> 1-(5'-Phosphoribosyl)-5-amino-4-imidazolecarboxamide. 1-(5'-Phosphoribosyl)-5-amino-4-(N-succinocarboxamide)-imidazole <=> Fumarate + 1-(5'-Phosphoribosyl)-5-amino-4-imidazolecarboxamide (R04559, EC 4.3.2.2). Catalysed by adenylosuccinate lyase: EPV75_06230.
10) 1-(5'-Phosphoribosyl)-5-amino-4-imidazolecarboxamide <=> 1-(5'-Phosphoribosyl)-5-formamido-4-imidazolecarboxamide. 10-Formyltetrahydrofolate + 1-(5'-Phosphoribosyl)-5-amino-4-imidazolecarboxamide <=> Tetrahydrofolate + 1-(5'-Phosphoribosyl)-5-formamido-4-imidazolecarboxamide (R04560, EC 2.1.2.3). Catalysed by phosphoribosylaminoimidazolecarboxamide formyltransferase / IMP cyclohydrolase: purH (EPV75_02800).
11) 1-(5'-Phosphoribosyl)-5-formamido-4-imidazolecarboxamide <=> IMP. IMP + H2O <=> 1-(5'-Phosphoribosyl)-5-formamido-4-imidazolecarboxamide (R01127, EC 3.5.4.10). Catalysed by phosphoribosylaminoimidazolecarboxamide formyltransferase / IMP cyclohydrolase: purH.

Reaction sequence 4:
1) Pyruvate <=> (S)-2-Acetolactate. (S)-2-Acetolactate + CO2 <=> 2 Pyruvate (R00226, EC 2.2.1.6). Catalysed by acetolactate synthase I/II/III large subunit: EPV75_00435, EPV75_03835, EPV75_11285; acetolactate synthase I/III small subunit: ilvN (EPV75_03840).
2) (S)-2-Acetolactate <=> 3-Hydroxy-3-methyl-2-oxobutanoic acid (R05071, EC 1.1.1.86). Catalysed by ketol-acid reductoisomerase: ilvC (EPV75_03845).
3) 3-Hydroxy-3-methyl-2-oxobutanoic acid => (R)-2,3-Dihydroxy-3-methylbutanoate. (R)-2,3-Dihydroxy-3-methylbutanoate + NADP+ <=> 3-Hydroxy-3-methyl-2-oxobutanoic acid + NADPH + H+ (R04440, EC 1.1.1.86). Catalysed by ketol-acid reductoisomerase: ilvC.
  Alternative to steps 2-3: (S)-2-Acetolactate => (R)-2,3-Dihydroxy-3-methylbutanoate. (R)-2,3-Dihydroxy-3-methylbutanoate + NADP+ <=> (S)-2-Acetolactate + NADPH + H+ (R04439, EC 1.1.1.86). Catalysed by ketol-acid reductoisomerase: ilvC.
4) (R)-2,3-Dihydroxy-3-methylbutanoate <=> 3-Methyl-2-oxobutanoic acid. (R)-2,3-Dihydroxy-3-methylbutanoate <=> 3-Methyl-2-oxobutanoic acid + H2O (R04441, EC 4.2.1.9). Catalysed by dihydroxy-acid dehydratase: EPV75_03645.
5) 3-Methyl-2-oxobutanoic acid <=> L-Valine. L-Valine + 2-Oxoglutarate <=> 3-Methyl-2-oxobutanoic acid + L-Glutamate (R01214, EC 2.6.1.42). Catalysed by branched-chain amino acid aminotransferase: EPV75_03290, ilvE (EPV75_04920).
6) New starting compound: 2-Oxobutanoate <=> (S)-2-Aceto-2-hydroxybutanoate. Pyruvate + 2-Oxobutanoate <=> (S)-2-Aceto-2-hydroxybutanoate + CO2 (R08648, EC 2.2.1.6). Catalysed by acetolactate synthase I/II/III large subunit: EPV75_00435, EPV75_03835, EPV75_11285; acetolactate synthase I/III small subunit: ilvN.
7) (S)-2-Aceto-2-hydroxybutanoate <=> (R)-3-Hydroxy-3-methyl-2-oxopentanoate (R05069, EC 1.1.1.86). Catalysed by ketol-acid reductoisomerase: ilvC.
8) (R)-3-Hydroxy-3-methyl-2-oxopentanoate => (R)-2,3-Dihydroxy-3-methylpentanoate. (R)-2,3-Dihydroxy-3-methylpentanoate + NADP+ <=> (R)-3-Hydroxy-3-methyl-2-oxopentanoate + NADPH + H+ (R05068, EC 1.1.1.86). Catalysed by ketol-acid reductoisomerase: ilvC.
9) (R)-2,3-Dihydroxy-3-methylpentanoate <=> (S)-3-Methyl-2-oxopentanoic acid. (R)-2,3-Dihydroxy-3-methylpentanoate <=> (S)-3-Methyl-2-oxopentanoic acid + H2O (R05070, EC 4.2.1.9). Catalysed by dihydroxy-acid dehydratase: EPV75_03645.
10) (S)-3-Methyl-2-oxopentanoic acid <=> L-Isoleucine. L-Isoleucine + 2-Oxoglutarate <=> (S)-3-Methyl-2-oxopentanoic acid + L-Glutamate (R02199, EC 2.6.1.42). Catalysed by branched-chain amino acid aminotransferase: EPV75_03290, ilvE.

Reaction sequence 5:
1) L-Glutamate <=> L-Glutamyl-tRNA(Glu). tRNA(Glu) + L-Glutamate + ATP <=> L-Glutamyl-tRNA(Glu) + Diphosphate + AMP (R05578, EC 6.1.1.17). Catalysed by glutamyl-tRNA synthetase: EPV75_06715.
2) L-Glutamyl-tRNA(Glu) <=> (S)-4-Amino-5-oxopentanoate. L-Glutamyl-tRNA(Glu) + NADPH + H+ <=> (S)-4-Amino-5-oxopentanoate + tRNA(Glu) + NADP+ (R04109, EC 1.2.1.70). Catalysed by glutamyl-tRNA reductase: EPV75_02365.
3) (S)-4-Amino-5-oxopentanoate <=> 5-Aminolevulinate. 5-Aminolevulinate <=> (S)-4-Amino-5-oxopentanoate (R02272, EC 5.4.3.8). Catalysed by glutamate-1-semialdehyde 2,1-aminomutase: hemL (EPV75_08465).
4) 5-Aminolevulinate <=> Porphobilinogen. 2 5-Aminolevulinate <=> Porphobilinogen + 2 H2O (R00036, EC 4.2.1.24). Catalysed by porphobilinogen synthase: hemB (EPV75_01055).
5) Porphobilinogen <=> Hydroxymethylbilane. 4 Porphobilinogen + H2O <=> Hydroxymethylbilane + 4 Ammonia (R00084, EC 2.5.1.61). Catalysed by hydroxymethylbilane synthase: EPV75_00790.
6) Hydroxymethylbilane <=> Uroporphyrinogen III. Hydroxymethylbilane <=> Uroporphyrinogen III + H2O (R03165, EC 4.2.1.75). Catalysed by uroporphyrinogen-III synthase: EPV75_00795.
7) Uroporphyrinogen III <=> Coproporphyrinogen III. Uroporphyrinogen III <=> Coproporphyrinogen III + 4 CO2 (R03197, EC 4.1.1.37). Catalysed by uroporphyrinogen decarboxylase: EPV75_00885.
8) Coproporphyrinogen III <=> Protoporphyrinogen IX. Coproporphyrinogen III + Oxygen <=> Protoporphyrinogen IX + 2 CO2 + 2 H2O (R03220, EC 1.3.3.3). Catalysed by coproporphyrinogen III oxidase: EPV75_00210. Alternatively: Coproporphyrinogen III + 2 S-Adenosyl-L-methionine <=> Protoporphyrinogen IX + 2 CO2 + 2 L-Methionine + 2 5'-Deoxyadenosine (R06895, EC 1.3.98.3). Catalysed by oxygen-independent coproporphyrinogen III oxidase: hemN (EPV75_03115).
9) Protoporphyrinogen IX <=> Protoporphyrin. Protoporphyrinogen IX + 3 Acceptor <=> Protoporphyrin + 3 Reduced acceptor (R12605, EC 1.3.99.-). Catalysed by protoporphyrinogen IX oxidase: EPV75_07250.
10) Protoporphyrin <=> Heme. Protoporphyrin + Fe2+ <=> Heme + 2 H+ (R00310, EC 4.98.1.1). Catalysed by protoporphyrin/coproporphyrin ferrochelatase: EPV75_10310.

Reaction sequence 6:
1) 5-Phospho-alpha-D-ribose 1-diphosphate <=> 1-(5-Phospho-D-ribosyl)-ATP. 1-(5-Phospho-D-ribosyl)-ATP + Diphosphate <=> ATP + 5-Phospho-alpha-D-ribose 1-diphosphate (R01071, EC 2.4.2.17). Catalysed by ATP phosphoribosyltransferase: EPV75_05585; ATP phosphoribosyltransferase regulatory subunit: EPV75_06040.
2) 1-(5-Phospho-D-ribosyl)-ATP <=> Phosphoribosyl-AMP. 1-(5-Phospho-D-ribosyl)-ATP + H2O <=> Phosphoribosyl-AMP + Diphosphate (R04035, EC 3.6.1.31). Catalysed by phosphoribosyl-ATP pyrophosphohydrolase: EPV75_10860.
3) Phosphoribosyl-AMP <=> 5-(5-Phospho-D-ribosylaminoformimino)-1-(5-phosphoribosyl)-imidazole-4-carboxamide. Phosphoribosyl-AMP + H2O <=> 5-(5-Phospho-D-ribosylaminoformimino)-1-(5-phosphoribosyl)-imidazole-4-carboxamide (R04037, EC 3.5.4.19). Catalysed by phosphoribosyl-AMP cyclohydrolase: hisI (EPV75_01630).
4) 5-(5-Phospho-D-ribosylaminoformimino)-1-(5-phosphoribosyl)-imidazole-4-carboxamide <=> N-(5'-Phospho-D-1'-ribulosylformimino)-5-amino-1-(5''-phospho-D-ribosyl)-4-imidazolecarboxamide (R04640, EC 5.3.1.16). Catalysed by phosphoribosylformimino-5-aminoimidazole carboxamide ribotide isomerase: hisA (EPV75_10850).
5) N-(5'-Phospho-D-1'-ribulosylformimino)-5-amino-1-(5''-phospho-D-ribosyl)-4-imidazolecarboxamide <=> D-erythro-1-(Imidazol-4-yl)glycerol 3-phosphate. N-(5'-Phospho-D-1'-ribulosylformimino)-5-amino-1-(5''-phospho-D-ribosyl)-4-imidazolecarboxamide + L-Glutamine <=> D-erythro-1-(Imidazol-4-yl)glycerol 3-phosphate + 1-(5'-Phosphoribosyl)-5-amino-4-imidazolecarboxamide + L-Glutamate (R04558, EC 4.3.2.10). Catalysed by imidazole glycerol-phosphate synthase subunit HisF: hisF (EPV75_10855); imidazole glycerol-phosphate synthase subunit HisH: hisH (EPV75_10845).
6) D-erythro-1-(Imidazol-4-yl)glycerol 3-phosphate <=> 3-(Imidazol-4-yl)-2-oxopropyl phosphate. D-erythro-1-(Imidazol-4-yl)glycerol 3-phosphate <=> 3-(Imidazol-4-yl)-2-oxopropyl phosphate + H2O (R03457, EC 4.2.1.19). Catalysed by imidazoleglycerol-phosphate dehydratase: hisB (EPV75_10840).
7) 3-(Imidazol-4-yl)-2-oxopropyl phosphate <=> L-Histidinol phosphate. L-Histidinol phosphate + 2-Oxoglutarate <=> 3-(Imidazol-4-yl)-2-oxopropyl phosphate + L-Glutamate (R03243, EC 2.6.1.9). Catalysed by histidinol-phosphate aminotransferase: EPV75_03605, EPV75_06575.
8) L-Histidinol phosphate <=> L-Histidinol. L-Histidinol phosphate + H2O <=> L-Histidinol + Orthophosphate (R03013, EC 3.1.3.15). Catalysed by histidinol-phosphatase: EPV75_05650.
9) L-Histidinol <=> L-Histidinal. L-Histidinol + NAD+ <=> L-Histidinal + NADH + H+ (R03012, EC 1.1.1.23). Catalysed by histidinol dehydrogenase: hisD (EPV75_05590).
10) L-Histidinal <=> L-Histidine. L-Histidinal + H2O + NAD+ <=> L-Histidine + NADH + H+ (R01163, EC 1.1.1.23). Catalysed by histidinol dehydrogenase: hisD.

Reaction sequence 7:
1) alpha-D-Glucose <=> alpha-D-Glucose 6-phosphate. ATP + alpha-D-Glucose <=> ADP + alpha-D-Glucose 6-phosphate (R01786, EC 2.7.1.2). Catalysed by glucokinase: glk (EPV75_03150).
2) alpha-D-Glucose 6-phosphate <=> D-Fructose 6-phosphate (R13199, EC 5.3.1.9). Catalysed by glucose-6-phosphate isomerase: EPV75_03690.
3) D-Fructose 6-phosphate <=> D-Fructose 1,6-bisphosphate. ATP + D-Fructose 6-phosphate <=> ADP + D-Fructose 1,6-bisphosphate (R00756, EC 2.7.1.11). Catalysed by ATP-dependent phosphofructokinase / diphosphate-dependent phosphofructokinase: EPV75_08490.
4) D-Fructose 1,6-bisphosphate <=> Glycerone phosphate + D-Glyceraldehyde 3-phosphate (R01068, EC 4.1.2.13). Catalysed by fructose-bisphosphate aldolase, class II: EPV75_01810.
5) Glycerone phosphate <=> D-Glyceraldehyde 3-phosphate. D-Glyceraldehyde 3-phosphate <=> Glycerone phosphate (R01015, EC 5.3.1.1). Catalysed by triosephosphate isomerase (TIM): EPV75_04630.
6) D-Glyceraldehyde 3-phosphate <=> 3-Phospho-D-glyceroyl phosphate. D-Glyceraldehyde 3-phosphate + Orthophosphate + NAD+ <=> 3-Phospho-D-glyceroyl phosphate + NADH + H+ (R01061, EC 1.2.1.12). Catalysed by glyceraldehyde 3-phosphate dehydrogenase (phosphorylating): gap (EPV75_01795).
7) 3-Phospho-D-glyceroyl phosphate <=> 3-Phospho-D-glycerate. ATP + 3-Phospho-D-glycerate <=> ADP + 3-Phospho-D-glyceroyl phosphate (R01512, EC 2.7.2.3). Catalysed by phosphoglycerate kinase: pgk (EPV75_01800).
8) 3-Phospho-D-glycerate <=> 2-Phospho-D-glycerate. 2-Phospho-D-glycerate <=> 3-Phospho-D-glycerate (R01518, EC 5.4.2.12). Catalysed by 2,3-bisphosphoglycerate-independent phosphoglycerate mutase: EPV75_10780.
9) 2-Phospho-D-glycerate <=> Phosphoenolpyruvate. 2-Phospho-D-glycerate <=> Phosphoenolpyruvate + H2O (R00658, EC 4.2.1.11). Catalysed by enolase 1/2/3: EPV75_06955.
10) Phosphoenolpyruvate <=> Pyruvate. ATP + Pyruvate <=> ADP + Phosphoenolpyruvate (R00200, EC 2.7.1.40). Catalysed by pyruvate kinase: pyk (EPV75_01805), EPV75_10215.

Reaction sequence 8:
1) L-Aspartate <=> 4-Phospho-L-aspartate. ATP + L-Aspartate <=> ADP + 4-Phospho-L-aspartate (R00480, EC 2.7.2.4). Catalysed by aspartate kinase: EPV75_03220, EPV75_08520.
2) 4-Phospho-L-aspartate <=> L-Aspartate 4-semialdehyde. L-Aspartate 4-semialdehyde + Orthophosphate + NADP+ <=> 4-Phospho-L-aspartate + NADPH + H+ (R02291, EC 1.2.1.11). Catalysed by aspartate-semialdehyde dehydrogenase: EPV75_04555.
3) L-Aspartate 4-semialdehyde <=> (2S,4S)-4-Hydroxy-2,3,4,5-tetrahydrodipicolinate. L-Aspartate 4-semialdehyde + Pyruvate <=> (2S,4S)-4-Hydroxy-2,3,4,5-tetrahydrodipicolinate + H2O (R10147, EC 4.3.3.7). Catalysed by 4-hydroxy-tetrahydrodipicolinate synthase: EPV75_08375.
4) (2S,4S)-4-Hydroxy-2,3,4,5-tetrahydrodipicolinate <=> 2,3,4,5-Tetrahydrodipicolinate. 2,3,4,5-Tetrahydrodipicolinate + NAD+ + H2O <=> (2S,4S)-4-Hydroxy-2,3,4,5-tetrahydrodipicolinate + NADH + H+ (R04198, EC 1.17.1.8). Catalysed by 4-hydroxy-tetrahydrodipicolinate reductase: EPV75_04890. Alternatively: 2,3,4,5-Tetrahydrodipicolinate + NADP+ + H2O <=> (2S,4S)-4-Hydroxy-2,3,4,5-tetrahydrodipicolinate + NADPH + H+ (R04199, EC 1.17.1.8). Catalysed by 4-hydroxy-tetrahydrodipicolinate reductase: EPV75_04890.
5) 2,3,4,5-Tetrahydrodipicolinate <=> N-Succinyl-2-L-amino-6-oxoheptanedioate. Succinyl-CoA + 2,3,4,5-Tetrahydrodipicolinate + H2O <=> CoA + N-Succinyl-2-L-amino-6-oxoheptanedioate (R04365, EC 2.3.1.117). Catalysed by 2,3,4,5-tetrahydropyridine-2,6-dicarboxylate N-succinyltransferase: EPV75_07100.
6) N-Succinyl-2-L-amino-6-oxoheptanedioate <=> N-Succinyl-LL-2,6-diaminoheptanedioate. N-Succinyl-LL-2,6-diaminoheptanedioate + 2-Oxoglutarate <=> N-Succinyl-2-L-amino-6-oxoheptanedioate + L-Glutamate (R04475, EC 2.6.1.17). Catalysed by acetylornithine/N-succinyldiaminopimelate aminotransferase: EPV75_03285.
7) N-Succinyl-LL-2,6-diaminoheptanedioate <=> LL-2,6-Diaminoheptanedioate. N-Succinyl-LL-2,6-diaminoheptanedioate + H2O <=> Succinate + LL-2,6-Diaminoheptanedioate (R02734, EC 3.5.1.18). Catalysed by succinyl-diaminopimelate desuccinylase: EPV75_07110.
8) LL-2,6-Diaminoheptanedioate <=> meso-2,6-Diaminoheptanedioate (R02735, EC 5.1.1.7). Catalysed by diaminopimelate epimerase: EPV75_02655.

This pathway is Metabolic pathways - Hydrogenovibrio thermophilus.
KEGG pathway htr01100
Class: Pathway map
